One subsystem of Model Exported from COBRA Toolbox (emilpaulitz/PCM), a genome-scale metabolic model of an organism or community that the file does not name: 3 reactions and 2 genes.

1. 1D-myo-inositol-3-phosphate lyase (isomerizing), EC 5.5.1.4
   D-Glucose 6-phosphate + 0.447799 prot_standard → 1D-myo-Inositol 3-phosphate  (chloroplast)

2. 1D-myo-inositol 3-phosphate phosphohydrolase, EC 3.1.3.25
   H2O, water + 1D-myo-Inositol 3-phosphate + 0.0419206 prot_Q94F00 → Orthophosphate + 2 H+, proton + myo-Inositol  (chloroplast)
   Genes: At1g31190
   Note: Imported from aragem model, gpr from Uniprot

3. 1D-myo-inositol 3-phosphate phosphohydrolase, EC 3.1.3.25
   H2O, water + 1D-myo-Inositol 3-phosphate + 0.03963 prot_Q6NPM8 → Orthophosphate + 2 H+, proton + myo-Inositol  (chloroplast)
   Genes: At4g39120
   Note: Imported from aragem model, gpr from Uniprot

Subsystem: MetaCyc:myo-inositol biosynthesis